A KEGG organism pathway
Organism: Mesoplasma florum L1 (Prokaryotes > Bacteria > Mycoplasmatota > Mesoplasma)
Derived from the reference map by orthology, which does not show that the pathway is active here.

[Reaction sequence 1 (genes listed for only part of it)]
Step 1: GTP => Formamidopyrimidine nucleoside triphosphate. GTP + H2O <=> Formamidopyrimidine nucleoside triphosphate (R00428, EC 3.5.4.16). Catalysed by GTP cyclohydrolase I: Mfl272.
Step 2: Formamidopyrimidine nucleoside triphosphate => 2,5-Diaminopyrimidine nucleoside triphosphate. Formamidopyrimidine nucleoside triphosphate + H2O <=> 2,5-Diaminopyrimidine nucleoside triphosphate + Formate (R05046, EC 3.5.4.16). Catalysed by GTP cyclohydrolase I: Mfl272.
Step 3: 2,5-Diaminopyrimidine nucleoside triphosphate <=> 2,5-Diamino-6-(5'-triphosphoryl-3',4'-trihydroxy-2'-oxopentyl)-amino-4-oxopyrimidine (R05048, EC 3.5.4.16). Catalysed by GTP cyclohydrolase I: Mfl272.
Step 4: 2,5-Diamino-6-(5'-triphosphoryl-3',4'-trihydroxy-2'-oxopentyl)-amino-4-oxopyrimidine => 7,8-Dihydroneopterin 3'-triphosphate. 7,8-Dihydroneopterin 3'-triphosphate + H2O <=> 2,5-Diamino-6-(5'-triphosphoryl-3',4'-trihydroxy-2'-oxopentyl)-amino-4-oxopyrimidine (R04639, EC 3.5.4.16). Catalysed by GTP cyclohydrolase I: Mfl272.
Step 5: 7,8-Dihydroneopterin 3'-triphosphate => Dihydroneopterin phosphate. Reaction R04638. No gene is listed for this step.
Step 6: Dihydroneopterin phosphate => 7,8-Dihydroneopterin. Reaction R04621. No gene is listed for this step.
Step 7: 7,8-Dihydroneopterin => 6-(Hydroxymethyl)-7,8-dihydropterin. Reaction R03504. No gene is listed for this step.
Step 8: 6-(Hydroxymethyl)-7,8-dihydropterin => 6-Hydroxymethyl-7,8-dihydropterin diphosphate. Reaction R03503. No gene is listed for this step.
Step 9: From the product of step 7: 6-(Hydroxymethyl)-7,8-dihydropterin => Dihydropteroate. Reaction R03066. No gene is listed for this step.
Step 10: From the product of step 8: 6-Hydroxymethyl-7,8-dihydropterin diphosphate => Dihydropteroate. Reaction R03067. No gene is listed for this step.
Step 11: Dihydropteroate => Dihydrofolate. ATP + Dihydropteroate + L-Glutamate <=> ADP + Orthophosphate + Dihydrofolate (R02237, EC 6.3.2.12, 6.3.2.17). Catalysed by dihydrofolate synthase / folylpolyglutamate synthase: Mfl060.
Step 12: Dihydrofolate <=> Tetrahydrofolate. Tetrahydrofolate + NAD+ <=> Dihydrofolate + NADH + H+ (R00936, EC 1.5.1.3). Catalysed by dihydrofolate reductase: Mfl383. Alternatively: Tetrahydrofolate + NADP+ <=> Dihydrofolate + NADPH + H+ (R00939, EC 1.5.1.3). Catalysed by dihydrofolate reductase: Mfl383.

[Further reactions]
* Dihydrofolate <=> Folate. Dihydrofolate + NAD+ <=> Folate + NADH + H+ (R02235, EC 1.5.1.3). Catalysed by dihydrofolate reductase: Mfl383.
* Folate => Tetrahydrofolate. Tetrahydrofolate + 2 NAD+ <=> Folate + 2 NADH + 2 H+ (R00937, EC 1.5.1.3). Catalysed by dihydrofolate reductase: Mfl383.
* Tetrahydrofolate <=> THF-L-glutamate. ATP + Tetrahydrofolate + L-Glutamate <=> ADP + Orthophosphate + THF-L-glutamate (R00942, EC 6.3.2.17). Catalysed by dihydrofolate synthase / folylpolyglutamate synthase: Mfl060.
* Folate => Tetrahydrofolate. Tetrahydrofolate + 2 NADP+ <=> Folate + 2 NADPH + 2 H+ (R00940, EC 1.5.1.3). Catalysed by dihydrofolate reductase: Mfl383.
* Dihydrofolate <=> Folate. Dihydrofolate + NADP+ <=> Folate + NADPH + H+ (R02236, EC 1.5.1.3). Catalysed by dihydrofolate reductase: Mfl383.
* 7,8-Dihydrobiopterin => Tetrahydrobiopterin. Tetrahydrobiopterin + NADP+ <=> 7,8-Dihydrobiopterin + NADPH + H+ (R11765, EC 1.5.1.3). Catalysed by dihydrofolate reductase: Mfl383.
* THF-polyglutamate <=> THF-polyglutamate. ATP + THF-polyglutamate(n) + L-Glutamate <=> ADP + Orthophosphate + THF-polyglutamate(n+1) (R04241, EC 6.3.2.17). Catalysed by dihydrofolate synthase / folylpolyglutamate synthase: Mfl060.

Name of this pathway: Folate biosynthesis - Mesoplasma florum L1
KEGG pathway mfl00790
Class: Metabolism > Metabolism of cofactors and vitamins
